PP2016-00593DR3_Data3Model_Photoautotrophy (Apolinario8/UC_projeto): genome-scale metabolic model of an organism or community that the file does not name
File PP2016-00593DR3_Data3Model_Photoautotrophy.xml in the GitHub repository Apolinario8/UC_projeto.

The model has 2294 reactions, 1770 metabolites and 843 genes. Metabolites by compartment: cytoplasm 780, chloroplast 527, mitochondrion 268, extracellular 77, glyoxysome 72, thylakoid 46.
The model file names no subsystems; reactions are grouped by the subsystem or pathway that their identifiers have in BiGG, VMH, KEGG or MetaCyc, so a group may be only a fragment of its pathway.

Subsystems (reactions, genes):
- Reactions with no subsystem: 573, 361
- Glycerolipid metabolism: 338, 33
- Transport, chloroplast: 107, 35
- Glycerophospholipid metabolism: 77, 26
- Transport: 74, 45
- Transport, mitochondria: 58, 24
- Cell Envelope Biosynthesis: 58, 15
- Exchange and demand reactions: 48, 0
- Transport, extracellular: 46, 13
- Porphyrin and chlorophyll metabolism: 39, 21
- Biosynthesis of steroids: 36, 26
- Purine metabolism: 33, 25
- Exchange/demand reaction: 31, 0
- Transport, Mitochondrial: 29, 7
- Cofactor and Prosthetic Group Biosynthesis: 27, 29
- N-Glycan biosynthesis: 26, 28
- Carotenoid biosynthesis: 23, 11
- Pyrimidine metabolism: 21, 16
- Membrane Lipid Metabolism: 19, 11
- Fatty Acid Metabolism: 19, 14
- Transport, thylakoid lumen: 18, 3
- Glycolysis / Gluconeogenesis: 18, 21
- Pyruvate metabolism: 18, 10
- Selenoamino acid metabolism: 18, 18
- Propanoate metabolism: 17, 6
- Fatty acid oxidation: 17, 9
- Retinol metabolism: 16, 5
- Phenylalanine, tyrosine and tryptophan biosynthesis: 15, 10
- Histidine metabolism: 14, 9
- Glycine, serine and threonine metabolism: 13, 14
- Spectral decomposition: 12, 0
- Transport, glyoxysome: 12, 7
- Pentose phosphate pathway: 12, 11
- Cysteine Metabolism: 12, 10
- Fructose and mannose metabolism: 12, 12
- Arginine and proline metabolism: 11, 8
- Drug metabolism - cytochrome P450: 11, 5
- Fatty acid elongation in mitochondria: 11, 5
- Drug metabolism - other enzymes: 10, 10
- Inositol phosphate metabolism: 10, 5
- Methionine Metabolism: 10, 12
- One carbon pool by folate: 10, 7
- Starch and sucrose metabolism: 10, 9
- Alternate Carbon Metabolism: 9, 11
- Photosynthesis: 9, 46
- Pantothenate and CoA biosynthesis: 8, 9
- Riboflavin metabolism: 8, 6
- Sphingolipid metabolism: 8, 9
- Transport, Peroxisomal: 7, 1
- Glutamate metabolism: 7, 7
- Butanoate metabolism: 7, 11
- Cysteine and methionine metabolism: 7, 8
- Folate biosynthesis: 7, 5
- Glutathione metabolism: 7, 5
- Nucleotide Salvage Pathway: 7, 7
- Valine, leucine and isoleucine degradation: 7, 11
- beta-Alanine metabolism: 6, 7
- Fatty acid biosynthesis: 6, 4
- Folate Metabolism: 6, 5
- Threonine and Lysine Metabolism: 6, 5
- Nitrogen metabolism: 6, 8
- Purine and Pyrimidine Biosynthesis: 6, 6
- Starch metabolism: 6, 14
- Citric Acid Cycle: 6, 5
- Amino sugar and nucleotide sugar metabolism: 5, 5
- Cholesterol metabolism: 5, 6
- Carbon fixation: 5, 9
- Galactose metabolism: 5, 4
- Glycolysis / Gluconeogenesis;Alanine and aspartate metabolism: 5, 7
- Nicotinate and nicotinamide metabolism: 5, 5
- Oxidative Phosphorylation: 5, 18
- Sulfur metabolism: 5, 2
- Biosynthesis of unsaturated fatty acids: 4, 5
- Glycolysis / Gluconeogenesis;Carbon fixation: 4, 3
- Glyoxylate Metabolism: 4, 6
- Pentose phosphate pathway;Carbon fixation: 4, 3
- Polyamine metabolism: 4, 5
- Valine, leucine and isoleucine biosynthesis: 4, 5
- Transport of unknown mechanism: 3, 3
- Urea cycle/amino group metabolism: 3, 3
- Arginine and proline metabolism;Urea cycle and metabolism of amino groups: 3, 1
- Anaplerotic Reactions: 3, 5
- Glutamate metabolism;Nitrogen metabolism: 3, 1
- Tyrosine, Tryptophan, and Phenylalanine Metabolism: 3, 4
- Pyruvate metabolism;Glyoxylate metabolism: 3, 1
- Terpenoid backbone biosynthesis: 3, 2
- Vitamin B6 metabolism: 3, 4
- Inorganic Ion Transport and Metabolism: 2, 1
- Transport, Glycosomal: 2, 3
- Alanine and Aspartate Metabolism: 2, 1
- Ascorbate and aldarate metabolism: 2, 2
- Cysteine metabolism;Sulfur metabolism: 2, 2
- Fatty acid activation: 2, 4
- Glycine, serine and threonine metabolism;Lysine biosynthesis: 2, 1
- Glycolysis / Gluconeogenesis;Pyruvate metabolism: 2, 1
- Glyoxylate metabolism;Pyruvate metabolism: 2, 0
- Linoleic acid metabolism: 2, 3
- Nitrogen metabolism;Histidine metabolism: 2, 0
- Nucleotides: 2, 3
- Purine metabolism (De novo): 2, 1
- TCA cycle: 2, 3
- TCA cycle;CO2 fixation: 2, 3
- Urea degradation: 2, 2
- Thiamine metabolism: 2, 1
- NO3 transport: 1, 1
- Aminobenzoate degradation: 1, 1
- Alanine and aspartate metabolism;Glycine, serine and threonine metabolism: 1, 1
- Alanine and aspartate metabolism;Nitrogen metabolism: 1, 1
- Aminosugar metabolism: 1, 1
- Aminosugars metabolism: 1, 1
- Urea cycle and metabolism of amino groups: 1, 1
- Sterol Metabolism: 1, 2
- Fatty acid synthesis: 1, 1
- Calvin cycle/Pentose phosphate pathway: 1, 1
- Glutamate metabolism;Glutathione metabolism: 1, 1
- Glutamate metabolism;Nitrogen metabolism;Arginine and proline metabolism: 1, 1
- Glycolysis / Gluconeogenesis;Alanine and aspartate metabolism;Glycine, serine and threonine metabolism: 1, 1
- Tryptophan metabolism: 1, 1
- High-mannose type N-glycan biosynthesis: 1, 0
- Lysine metabolism: 1, 1
- Tetrahydrobiopterin: 1, 1
- Methane metabolism: 1, 0
- Methionine and cysteine metabolism: 1, 1
- Methionine metabolism;Urea cycle and metabolism of amino groups: 1, 1
- Nucleotide interconversion: 1, 1
- Amino acid metabolism: Proline and Arginine metabolism: 1, 5
- Cofactor and Prosthetic Group Biosynthesis, Pantothenate and CoA Biosynthesis: 1, 1
- Heme Degradation: 1, 0
- Methylglyoxal Metabolism: 1, 1
- Pyruvate metabolism;CO2 fixation: 1, 0
- Cofactor biosynthesis: Riboflavin biosynthesis: 1, 1
- Glycogen and sucrose metabolism: 1, 1
- TCA cycle;Carbon fixation;CO2 fixation: 1, 1
- TCA cycle;Pyruvate metabolism;Carbon fixation: 1, 2
- Tyrosine metabolism: 1, 0
- Valine, leucine, and isoleucine metabolism: 1, 3
- Valine, leucine and isoleucine degradation;Valine, leucine and isoleucine biosynthesis: 1, 1
- Pyridoxine Metabolism: 1, 2

Biomass reaction spectral decomposition of growth room: photon (380 to 750 nm, visible spectrum) [extracellular] => 4.11266e-05 photon (281 to 306 nm, UVB) [cytoplasm] + 0.0754123 photon (406 to 454 nm, indigo/blue) [thylakoid] + 0.117406 photon (378 to 482 nm, violet/blue) [thylakoid] + 0.0830332 photon (417 to 472 nm, indigo/blue) [chloroplast] + 0.20333 photon (608 to 666 nm, orange/red) [chloroplast] + 0.0570026 photon (659 to 684 nm, red) [thylakoid] + 0.0643077 photon (662 to 691 nm, red) [thylakoid] + 0.094128 Photon (451 to 526 nm, blue/green) [chloroplast]

Biomass reaction Biomass (autotrophic): 0.000504182 alpha-Carotene [chloroplast] + 0.135458 L-Alanine [cytoplasm] + 0.000100836 Antheraxanthin [thylakoid] + 0.0575939 L-Arabinose [cytoplasm] + 0.00110184 L-Arginine [cytoplasm] + 0.0965383 L-Asparagine [cytoplasm] + 0.0965383 L-Aspartate [cytoplasm] + 0.001185 2'-O-all-cis-5,9,12,15-octadecatetraenoyl-sulfoquinovosyldiacylglycerol (2'-18:4(5,9,12,15)/18:1(11Z)/16:0) [cytoplasm] + 0.012331 2'-O-all-cis-5,9,12,15-octadecatetraenoyl-sulfoquinovosyldiacylglycerol (2'-18:4(5,9,12,15)/18:1(9Z)/16:0) [cytoplasm] + 0.012331 2'-O-all-cis-5,9,12,15-octadecatetraenoyl-sulfoquinovosyldiacylglycerol (2'-18:4(5,9,12,15)/18:2(9Z,12Z)/16:0) [cytoplasm] + 0.012331 2'-O-all-cis-5,9,12,15-octadecatetraenoyl-sulfoquinovosyldiacylglycerol (2'-18:4(5,9,12,15)/18:3(9Z,12Z,15Z)/16:0) [cytoplasm] + 0.012331 2'-O-all-cis-5,9,12-octadecatrienoyl-sulfoquinovosyldiacylglycerol (2'-18:3(5,9,12)/18:1(11Z)/16:0) [cytoplasm] + 0.00979358 2'-O-all-cis-5,9,12-octadecatrienoyl-sulfoquinovosyldiacylglycerol (2'-18:3(5,9,12)/18:1(9Z)/16:0) [cytoplasm] + 0.00576127 2'-O-all-cis-5,9,12-octadecatrienoyl-sulfoquinovosyldiacylglycerol (2'-18:3(5,9,12)/18:2(9Z,12Z)/16:0) [cytoplasm] + 0.00603501 2'-O-all-cis-5,9,12-octadecatrienoyl-sulfoquinovosyldiacylglycerol (2'-18:3(5,9,12)/18:3(9Z,12Z,15Z)/16:0) [cytoplasm] + 39.24 ATP [cytoplasm] + 0.00141171 beta-Carotene [thylakoid] + 0.0100836 Chlorophyll a [thylakoid] + 0.0165469 Chlorophyll b [thylakoid] + 0.104206 CTP [cytoplasm] + 0.0190605 L-Cysteine [cytoplasm] + 0.00217969 dATP [cytoplasm] + 0.00387501 dCTP [cytoplasm] + 0.00844513 Digalactosyldiacylglycerol (1-(9Z)-octadecenoyl,2-hexadecanoyl, 18:1(9Z)/16:0) [chloroplast] + 0.00643997 Digalactosyldiacylglycerol (1-(9Z)-octadecenoyl,2-(7Z)-hexadecenoyl, 18:1(9Z)/16:1(7Z)) [chloroplast] + 0.00643997 Digalactosyldiacylglycerol (1-(9Z)-octadecenoyl,2-(9Z)-hexadecenoyl, 18:1(9Z)/16:1(9Z)) [chloroplast] + 0.00790866 Digalactosyldiacylglycerol (1-(9Z)-octadecenoyl,2-(7Z,10Z)-hexadecadienoyl, 18:1(9Z)/16:2(7Z,10Z)) [chloroplast] + 0.00592218 Digalactosyldiacylglycerol (1-(9Z)-octadecenoyl,2-(4Z,7Z,10Z)-hexadecatrienoyl, 18:1(9Z)/16:3(4Z,7Z,10Z)) [chloroplast] + 0.00592218 Digalactosyldiacylglycerol (1-(9Z)-octadecenoyl,2-(7Z,10Z,13Z)-hexadecatrienoyl, 18:1(9Z)/16:3(7Z,10Z,13Z)) [chloroplast] + 0.00447209 Digalactosyldiacylglycerol (1-(9Z,12Z)-octadecadienoyl,2-hexadecanoyl, 18:2(9Z,12Z)/16:0) [chloroplast] + 0.00246693 Digalactosyldiacylglycerol (1-(9Z,12Z)-octadecadienoyl,2-(7Z)-hexadecenoyl, 18:2(9Z,12Z)/16:1(7Z)) [chloroplast] + 0.00246693 Digalactosyldiacylglycerol (1-(9Z,12Z)-octadecadienoyl,2-(9Z)-hexadecenoyl, 18:2(9Z,12Z)/16:1(9Z)) [chloroplast] + 0.00393562 Digalactosyldiacylglycerol (1-(9Z,12Z)-octadecadienoyl,2-(7Z,10Z)-hexadecadienoyl, 18:2(9Z,12Z)/16:2(7Z,10Z)) [chloroplast] + 0.00194914 Digalactosyldiacylglycerol (1-(9Z,12Z)-octadecadienoyl,2-(4Z,7Z,10Z)-hexadecatrienoyl, 18:2(9Z,12Z)/16:3(4Z,7Z,10Z)) [chloroplast] + 0.00194914 Digalactosyldiacylglycerol (1-(9Z,12Z)-octadecadienoyl,2-(7Z,10Z,13Z)-hexadecatrienoyl, 18:2(9Z,12Z)/16:3(7Z,10Z,13Z)) [chloroplast] + 0.00487411 Digalactosyldiacylglycerol (1-(9Z,12Z,15Z)-octadecatrienoyl,2-hexadecanoyl, 18:3(9Z,12Z,15Z)/16:0) [chloroplast] + 0.00650571 Digalactosyldiacylglycerol (1-(9Z,12Z,15Z)-octadecatrienoyl,2-(7Z,10Z)-hexadecadienoyl, 18:3(9Z,12Z,15Z)/16:2(7Z,10Z)) [chloroplast] + 0.00451923 Digalactosyldiacylglycerol (1-(9Z,12Z,15Z)-octadecatrienoyl,2-(4Z,7Z,10Z)-hexadecatrienoyl, 18:3(9Z,12Z,15Z)/16:3(4Z,7Z,10Z)) [chloroplast] + 0.00451923 Digalactosyldiacylglycerol (1-(9Z,12Z,15Z)-octadecatrienoyl,2-(7Z,10Z,13Z)-hexadecatrienoyl, 18:3(9Z,12Z,15Z)/16:3(7Z,10Z,13Z)) [chloroplast] + 0.00387501 dGTP [cytoplasm] + 0.000201233 diacylglyceryl-N,N,N-trimethylhomoserine (18:1(9Z)/18:2(9Z,12Z)) [cytoplasm] + 0.000403535 diacylglyceryl-N,N,N-trimethylhomoserine (18:1(9Z)/18:3(5Z,9Z,12Z)) [cytoplasm] + 0.000269737 diacylglyceryl-N,N,N-trimethylhomoserine (18:1(9Z)/18:4(5Z,9Z,12Z,15Z)) [cytoplasm] + 7.45306e-05 diacylglyceryl-N,N,N-trimethylhomoserine (18:2(9Z,12Z)/18:1(11Z)) [cytoplasm] + 7.45306e-05 diacylglyceryl-N,N,N-trimethylhomoserine (18:2(9Z,12Z)/18:1(9Z)) [cytoplasm] + 0.00040353 diacylglyceryl-N,N,N-trimethylhomoserine (18:2(9Z,12Z)/18:2(9Z,12Z)) [cytoplasm] + 0.00161842 diacylglyceryl-N,N,N-trimethylhomoserine (18:2(9Z,12Z)/18:3(5Z,9Z,12Z)) [cytoplasm] + 7.5126e-05 diacylglyceryl-N,N,N-trimethylhomoserine (18:2(9Z,12Z)/18:4(5Z,9Z,12Z,15Z)) [cytoplasm] + 0.000336279 diacylglyceryl-N,N,N-trimethylhomoserine (18:3(9Z,12Z,15Z)/18:1(11Z)) [cytoplasm] + 0.000336279 diacylglyceryl-N,N,N-trimethylhomoserine (18:3(9Z,12Z,15Z)/18:1(9Z)) [cytoplasm] + 0.00108183 diacylglyceryl-N,N,N-trimethylhomoserine (18:3(9Z,12Z,15Z)/18:3(5Z,9Z,12Z)) [cytoplasm] + 0.000406767 diacylglyceryl-N,N,N-trimethylhomoserine (18:3(9Z,12Z,15Z)/18:4(5Z,9Z,12Z,15Z)) [cytoplasm] + 0.00217969 dTTP [cytoplasm] + 0.160831 D-Galactose [cytoplasm] + 1.42734 alpha-D-glucose [cytoplasm] + 0.0413095 L-Glutamine [cytoplasm] + 0.122168 L-Glutamate [cytoplasm] + 0.11809 Glycine [cytoplasm] + 0.104206 GTP [cytoplasm] + 29.89 H2O [cytoplasm] + 0.018079 L-Histidine [cytoplasm] + 0.0434119 L-Isoleucine [cytoplasm] + 0.104537 L-Leucine [cytoplasm] + 0.000655436 Loroxanthin [thylakoid] + 0.00126045 Lutein [thylakoid] + 0.0611469 L-Lysine [cytoplasm] + 0.109065 D-Mannose [cytoplasm] + 0.0237197 L-Methionine [cytoplasm] + 0.00433865 Monogalactosyldiacylglycerol (1-(9Z)-octadecenoyl,2-hexadecanoyl, 18:1(9Z)/16:0) [chloroplast] + 0.0039904 Monogalactosyldiacylglycerol (1-(9Z)-octadecenoyl,2-(7Z)-hexadecenoyl, 18:1(9Z)/16:1(7Z)) [chloroplast] + 0.0039904 Monogalactosyldiacylglycerol (1-(9Z)-octadecenoyl,2-(9Z)-hexadecenoyl, 18:1(9Z)/16:1(9Z)) [chloroplast] + 0.00587812 Monogalactosyldiacylglycerol (1-(9Z)-octadecenoyl,2-(7Z,10Z)-hexadecadienoyl, 18:1(9Z)/16:2(7Z,10Z)) [chloroplast] + 0.00587812 Monogalactosyldiacylglycerol (1-(9Z)-octadecenoyl,2-(7Z,10Z,13Z)-hexadecatrienoyl, 18:1(9Z)/16:3(7Z,10Z,13Z)) [chloroplast] + 0.00703598 Monogalactosyldiacylglycerol (1-(9Z,12Z)-octadecadienoyl,2-hexadecanoyl, 18:2(9Z,12Z)/16:0) [chloroplast] + 0.00668773 Monogalactosyldiacylglycerol (1-(9Z,12Z)-octadecadienoyl,2-(7Z)-hexadecenoyl, 18:2(9Z,12Z)/16:1(7Z)) [chloroplast] + 0.00668773 Monogalactosyldiacylglycerol (1-(9Z,12Z)-octadecadienoyl,2-(9Z)-hexadecenoyl, 18:2(9Z,12Z)/16:1(9Z)) [chloroplast] + 0.0133813 Monogalactosyldiacylglycerol (1-(9Z,12Z)-octadecadienoyl,2-(7Z,10Z)-hexadecadienoyl, 18:2(9Z,12Z)/16:2(7Z,10Z)) [chloroplast] + 0.00857546 Monogalactosyldiacylglycerol (1-(9Z,12Z)-octadecadienoyl,2-(4Z,7Z,10Z)-hexadecatrienoyl, 18:2(9Z,12Z)/16:3(4Z,7Z,10Z)) [chloroplast] + 0.00857546 Monogalactosyldiacylglycerol (1-(9Z,12Z)-octadecadienoyl,2-(7Z,10Z,13Z)-hexadecatrienoyl, 18:2(9Z,12Z)/16:3(7Z,10Z,13Z)) [chloroplast] + 0.00324254 Monogalactosyldiacylglycerol (1-(9Z,12Z)-octadecadienoyl,2-(4Z,7Z,10Z,13Z)-hexadecatetraenoyl, 18:2(9Z,12Z)/16:4(4Z,7Z,10Z,13Z)) [chloroplast] + 0.00378855 Monogalactosyldiacylglycerol (1-(9Z,12Z,15Z)-octadecatrienoyl,2-hexadecanoyl, 18:3(9Z,12Z,15Z)/16:0) [chloroplast] + 0.0101339 Monogalactosyldiacylglycerol (1-(9Z,12Z,15Z)-octadecatrienoyl,2-(7Z,10Z)-hexadecadienoyl, 18:3(9Z,12Z,15Z)/16:2(7Z,10Z)) [chloroplast] + 0.00532802 Monogalactosyldiacylglycerol (1-(9Z,12Z,15Z)-octadecatrienoyl,2-(4Z,7Z,10Z)-hexadecatrienoyl, 18:3(9Z,12Z,15Z)/16:3(4Z,7Z,10Z)) [chloroplast] + 0.00532802 Monogalactosyldiacylglycerol (1-(9Z,12Z,15Z)-octadecatrienoyl,2-(7Z,10Z,13Z)-hexadecatrienoyl, 18:3(9Z,12Z,15Z)/16:3(7Z,10Z,13Z)) [chloroplast] + 0.0284491 Monogalactosyldiacylglycerol (1-(9Z,12Z,15Z)-octadecatrienoyl,2-(4Z,7Z,10Z,13Z)-hexadecatetraenoyl, 18:3(9Z,12Z,15Z)/16:4(4Z,7Z,10Z,13Z)) [chloroplast] + 0.0005546 Neoxanthin [thylakoid] + 0.00191944 1-Phosphatidyl-D-myo-inositol (1-(11Z)-octadecenoyl,2-hexadecanoyl, 18:1(11Z)/16:0) [cytoplasm] + 0.000258387 1-Phosphatidyl-D-myo-inositol (1-(9Z)-octadecenoyl,2-hexadecanoyl, 18:1(9Z)/16:0) [cytoplasm] + 0.0114349 phosphatidylethanolamine (18:0/18:3(5Z,9Z,12Z)) [cytoplasm] + 0.000653357 phosphatidylethanolamine (18:0/18:4(5Z,9Z,12Z,15Z)) [cytoplasm] + 0.0119332 phosphatidylethanolamine (18:1(11Z)/18:3(5Z,9Z,12Z)) [cytoplasm] + 0.000127175 phosphatidylethanolamine (18:1(11Z)/18:4(5Z,9Z,12Z,15Z)) [cytoplasm] + 0.0119332 phosphatidylethanolamine (18:1(9Z)/18:3(5Z,9Z,12Z)) [cytoplasm] + 3.85379e-06 phosphatidylethanolamine (18:1(9Z)/18:4(5Z,9Z,12Z,15Z)) [cytoplasm] + 0.0184645 phosphatidylethanolamine (18:2(9Z,12Z)/18:3(5Z,9Z,12Z)) [cytoplasm] + 0.0141608 Phosphatidylglycerol (1-(11Z)-octadecenoyl,2-hexadecanoyl, 18:1(11Z)/16:0) [chloroplast] + 0.00718915 Phosphatidylglycerol (1-(11Z)-octadecenoyl,2-(3E)-hexadecenoyl, 18:1(11Z)/16:1(3E)) [chloroplast] + 0.0141608 Phosphatidylglycerol (1-(9Z)-octadecenoyl,2-hexadecanoyl, 18:1(9Z)/16:0) [chloroplast] + 0.00718915 Phosphatidylglycerol (1-(9Z)-octadecenoyl,2-(3E)-hexadecenoyl, 18:1(9Z)/16:1(3E)) [chloroplast] + 0.0101199 Phosphatidylglycerol (1-(9Z,12Z)-octadecadienoyl,2-hexadecanoyl, 18:2(9Z,12Z)/16:0) [chloroplast] + 0.00314817 Phosphatidylglycerol (1-(9Z,12Z)-octadecadienoyl,2-(3E)-hexadecenoyl, 18:2(9Z,12Z)/16:1(3E)) [chloroplast] + 0.0100804 Phosphatidylglycerol (1-(9Z,12Z,15Z)-octadecatrienoyl,2-hexadecanoyl, 18:3(9Z,12Z,15Z)/16:0) [chloroplast] + 0.00310869 Phosphatidylglycerol (1-(9Z,12Z,15Z)-octadecatrienoyl,2-(3E)-hexadecenoyl, 18:3(9Z,12Z,15Z)/16:1(3E)) [chloroplast] + 0.0459609 L-Phenylalanine [cytoplasm] + 0.0626124 L-Proline [cytoplasm] + 0.0727318 L-Serine [cytoplasm] + 0.00244536 Sulfoquinovosyldiacylglycerol (dihexadecanoyl, n-C16:0) [chloroplast] + 0.00838701 Sulfoquinovosyldiacylglycerol (1-(11Z)-octadecenoyl,2-hexadecanoyl, 18:1(11Z)/16:0) [chloroplast] + 0.00838701 Sulfoquinovosyldiacylglycerol (1-(9Z)-octadecenoyl,2-hexadecanoyl, 18:1(9Z)/16:0) [chloroplast] + 0.0042539 Sulfoquinovosyldiacylglycerol (1-(9Z,12Z)-octadecadienoyl,2-hexadecanoyl, 18:2(9Z,12Z)/16:0) [chloroplast] + 0.00453447 Sulfoquinovosyldiacylglycerol (1-(9Z,12Z,15Z)-octadecatrienoyl,2-hexadecanoyl, 18:3(9Z,12Z,15Z)/16:0) [chloroplast] + 0.146004 starch n=300 repeat units (80 repeat units amylose, 220 repeat units amylopectin, corresponds to maize starch) [chloroplast] + 0.0014294 Triacylglycerol (16:0/18:1(11Z)/16:0) [cytoplasm] + 0.00112675 Triacylglycerol (16:0/18:1(11Z)/18:0) [cytoplasm] + 0.00195085 Triacylglycerol (16:0/18:1(11Z)/18:1(11Z)) [cytoplasm] + 0.00195085 Triacylglycerol (16:0/18:1(11Z)/18:1(9Z)) [cytoplasm] + 0.00277011 Triacylglycerol (16:0/18:1(11Z)/18:3(5Z,9Z,12Z)) [cytoplasm] + 0.0012975 Triacylglycerol (16:0/18:1(11Z)/18:4(5Z,9Z,12Z,15Z)) [cytoplasm] + 0.0014294 Triacylglycerol (16:0/18:1(9Z)/16:0) [cytoplasm] + 0.00112675 Triacylglycerol (16:0/18:1(9Z)/18:0) [cytoplasm] + 0.00195085 Triacylglycerol (16:0/18:1(9Z)/18:1(11Z)) [cytoplasm] + 0.00195085 Triacylglycerol (16:0/18:1(9Z)/18:1(9Z)) [cytoplasm] + 0.00277011 Triacylglycerol (16:0/18:1(9Z)/18:3(5Z,9Z,12Z)) [cytoplasm] + 0.0012975 Triacylglycerol (16:0/18:1(9Z)/18:4(5Z,9Z,12Z,15Z)) [cytoplasm] + 0.00112675 Triacylglycerol (18:0/18:1(9Z)/16:0) [cytoplasm] + 0.000824098 Triacylglycerol (18:0/18:1(9Z)/18:0) [cytoplasm] + 0.0016482 Triacylglycerol (18:0/18:1(9Z)/18:1(11Z)) [cytoplasm] + 0.0016482 Triacylglycerol (18:0/18:1(9Z)/18:1(9Z)) [cytoplasm] + 0.00246745 Triacylglycerol (18:0/18:1(9Z)/18:3(5Z,9Z,12Z)) [cytoplasm] + 0.00125621 Triacylglycerol (18:0/18:1(9Z)/18:4(5Z,9Z,12Z,15Z)) [cytoplasm] + 0.00195085 Triacylglycerol (18:1(11Z)/18:1(11Z)/16:0) [cytoplasm] + 0.0016482 Triacylglycerol (18:1(11Z)/18:1(11Z)/18:0) [cytoplasm] + 0.00247229 Triacylglycerol (18:1(11Z)/18:1(11Z)/18:1(11Z)) [cytoplasm] + 0.00247229 Triacylglycerol (18:1(11Z)/18:1(11Z)/18:1(9Z)) [cytoplasm] + 0.00329155 Triacylglycerol (18:1(11Z)/18:1(11Z)/18:3(5Z,9Z,12Z)) [cytoplasm] + 0.0012591 Triacylglycerol (18:1(11Z)/18:1(11Z)/18:4(5Z,9Z,12Z,15Z)) [cytoplasm] + 0.00195085 Triacylglycerol (18:1(11Z)/18:1(9Z)/16:0) [cytoplasm] + 0.0016482 Triacylglycerol (18:1(11Z)/18:1(9Z)/18:0) [cytoplasm] + 0.00247229 Triacylglycerol (18:1(11Z)/18:1(9Z)/18:1(11Z)) [cytoplasm] + 0.00247229 Triacylglycerol (18:1(11Z)/18:1(9Z)/18:1(9Z)) [cytoplasm] + 0.00329155 Triacylglycerol (18:1(11Z)/18:1(9Z)/18:3(5Z,9Z,12Z)) [cytoplasm] + 0.0012591 Triacylglycerol (18:1(11Z)/18:1(9Z)/18:4(5Z,9Z,12Z,15Z)) [cytoplasm] + 0.00195085 Triacylglycerol (18:1(9Z)/18:1(11Z)/16:0) [cytoplasm] + 0.0016482 Triacylglycerol (18:1(9Z)/18:1(11Z)/18:0) [cytoplasm] + 0.00247229 Triacylglycerol (18:1(9Z)/18:1(11Z)/18:1(11Z)) [cytoplasm] + 0.00247229 Triacylglycerol (18:1(9Z)/18:1(11Z)/18:1(9Z)) [cytoplasm] + 0.00329155 Triacylglycerol (18:1(9Z)/18:1(11Z)/18:3(5Z,9Z,12Z)) [cytoplasm] + 0.0012591 Triacylglycerol (18:1(9Z)/18:1(11Z)/18:4(5Z,9Z,12Z,15Z)) [cytoplasm] + 0.00195085 Triacylglycerol (18:1(9Z)/18:1(9Z)/16:0) [cytoplasm] + 0.0016482 Triacylglycerol (18:1(9Z)/18:1(9Z)/18:0) [cytoplasm] + 0.00247229 Triacylglycerol (18:1(9Z)/18:1(9Z)/18:1(11Z)) [cytoplasm] + 0.00247229 Triacylglycerol (18:1(9Z)/18:1(9Z)/18:1(9Z)) [cytoplasm] + 0.00329155 Triacylglycerol (18:1(9Z)/18:1(9Z)/18:3(5Z,9Z,12Z)) [cytoplasm] + 0.0012591 Triacylglycerol (18:1(9Z)/18:1(9Z)/18:4(5Z,9Z,12Z,15Z)) [cytoplasm] + 0.0613687 L-Threonine [cytoplasm] + 0.0125363 L-Tryptophan [cytoplasm] + 0.00133899 tetradecanoate (n-C14:0) [chloroplast] + 0.0347727 L-Tyrosine [cytoplasm] + 0.0586156 UTP [cytoplasm] + 0.07764 L-Valine [cytoplasm] + 0.000352927 Violaxanthin [thylakoid] + 0.00133899 omega hydroxy tetradecanoate (n-C14:0) [chloroplast] + 0.000302509 Zeaxanthin [thylakoid] + 0.00686689 Phosphatidylcholine (18:2(9Z,12Z)/18:3(5Z,9Z,12Z)) [cytoplasm] + 0.00505587 Phosphatidylcholine (18:1(9Z)/18:2(9Z,12Z)) [cytoplasm] + 0.00448518 Phosphatidylcholine (18:1(9Z)/18:1(9Z)) [cytoplasm] + 0.00452594 Phosphatidylcholine (18:0/18:1(9Z)) [cytoplasm] + 0.00509663 Phosphatidylcholine (18:0/18:2(9Z,12Z)) [cytoplasm] + 0.00633696 Phosphatidylcholine (18:0/18:3(5Z,9Z,12Z)) [cytoplasm] + 0.00448518 Phosphatidylcholine (18:1(11Z)/18:1(9Z)) [cytoplasm] + 0.00505587 Phosphatidylcholine (18:1(11Z)/18:2(9Z,12Z)) [cytoplasm] + 0.0062962 Phosphatidylcholine (18:1(11Z)/18:3(5Z,9Z,12Z)) [cytoplasm] => 39.24 ADP [cytoplasm] + 39.24 H+ [cytoplasm] + 39.24 Phosphate [cytoplasm]